Lipoic acid metabolism - Salmonella enterica subsp. enterica serovar Javiana
KEGG pathway senj00785
Organism: Salmonella enterica subsp. enterica serovar Javiana (Prokaryotes > Bacteria > Enterobacteria > Salmonella)
The steps and any description are KEGG's general ones. This genome's genes are matched to them by orthology.
Class: Metabolism > Metabolism of cofactors and vitamins

Pyruvate oxidation, pyruvate => acetyl-CoA (module M00307, complete in this genome):
(1) Pyruvate + Thiamin diphosphate => 2-(alpha-Hydroxyethyl)thiamine diphosphate. Pyruvate + Thiamin diphosphate <=> 2-(alpha-Hydroxyethyl)thiamine diphosphate + CO2 (R00014, EC 1.2.4.1). Catalysed by pyruvate dehydrogenase E1 component: aceE (CFSAN001992_10230).
(2) 2-(alpha-Hydroxyethyl)thiamine diphosphate + Enzyme N6-(lipoyl)lysine <=> [Dihydrolipoyllysine-residue acetyltransferase] S-acetyldihydrolipoyllysine + Thiamin diphosphate (R03270, EC 1.2.4.1). Catalysed by pyruvate dehydrogenase E1 component: aceE.
(3) [Dihydrolipoyllysine-residue acetyltransferase] S-acetyldihydrolipoyllysine => Acetyl-CoA + Enzyme N6-(dihydrolipoyl)lysine. Acetyl-CoA + Enzyme N6-(dihydrolipoyl)lysine <=> CoA + [Dihydrolipoyllysine-residue acetyltransferase] S-acetyldihydrolipoyllysine (R02569, EC 2.3.1.12). Catalysed by pyruvate dehydrogenase E2 component (dihydrolipoyllysine-residue acetyltransferase): aceF (CFSAN001992_10225).
* Alternative to steps 1-3: Pyruvate => Acetyl-CoA. Pyruvate + CoA + NAD+ <=> Acetyl-CoA + CO2 + NADH + H+ (R00209, EC 1.2.1.104). Catalysed by pyruvate dehydrogenase E1 component: aceE; dihydrolipoyl dehydrogenase: CFSAN001992_10220; pyruvate dehydrogenase E2 component (dihydrolipoyllysine-residue acetyltransferase): aceF. Alternatively: 2 Reduced ferredoxin + Acetyl-CoA + CO2 + 2 H+ <=> 2 Oxidized ferredoxin + Pyruvate + CoA (R01196, EC 1.2.7.1). Catalysed by pyruvate-ferredoxin/flavodoxin oxidoreductase: CFSAN001992_03285. Alternatively: Pyruvate + CoA + Oxidized flavodoxin <=> Acetyl-CoA + CO2 + Reduced flavodoxin (R10866, EC 1.2.8.1). Catalysed by pyruvate-ferredoxin/flavodoxin oxidoreductase: CFSAN001992_03285.
(4) Enzyme N6-(dihydrolipoyl)lysine <=> Enzyme N6-(lipoyl)lysine. Enzyme N6-(dihydrolipoyl)lysine + NAD+ <=> Enzyme N6-(lipoyl)lysine + NADH + H+ (R07618, EC 1.8.1.4). Catalysed by dihydrolipoyl dehydrogenase: CFSAN001992_10220.

Glycine cleavage system (module M00621, complete in this genome):
(1) Glycine + Lipoylprotein <=> [Protein]-S8-aminomethyldihydrolipoyllysine + CO2 (R03425, EC 1.4.4.2). Catalysed by glycine cleavage system P protein (glycine dehydrogenase): CFSAN001992_18300.
(2) [Protein]-S8-aminomethyldihydrolipoyllysine + Tetrahydrofolate <=> Dihydrolipoylprotein + 5,10-Methylenetetrahydrofolate + Ammonia (R04125, EC 2.1.2.10). Catalysed by glycine cleavage system T protein (aminomethyltransferase): gcvT (CFSAN001992_18290).
(3) Dihydrolipoylprotein <=> Lipoylprotein. Dihydrolipoylprotein + NAD+ <=> Lipoylprotein + NADH + H+ (R03815, EC 1.8.1.4). Catalysed by dihydrolipoyl dehydrogenase: CFSAN001992_10220.
(4) From the substrate of step 2: Glycine + Tetrahydrofolate => Ammonia + 5,10-Methylenetetrahydrofolate. Glycine + Tetrahydrofolate + NAD+ <=> 5,10-Methylenetetrahydrofolate + Ammonia + CO2 + NADH + H+ (R01221, EC 1.4.1.27). Catalysed by glycine cleavage system P protein (glycine dehydrogenase): CFSAN001992_18300; dihydrolipoyl dehydrogenase: CFSAN001992_10220; glycine cleavage system T protein (aminomethyltransferase): gcvT; glycine cleavage system H protein: CFSAN001992_18295.

Lipoic acid biosynthesis, plants and bacteria, octanoyl-ACP => dihydrolipoyl-E2/H (module M00881, complete in this genome):
(1) Octanoyl-[acp] => [Lipoyl-carrier protein E2]-N6-octanoyl-L-lysine. Reaction R12427. No gene is listed for this step.
(2) [Lipoyl-carrier protein E2]-N6-octanoyl-L-lysine => Enzyme N6-(dihydrolipoyl)lysine. [Lipoyl-carrier protein E2]-N6-octanoyl-L-lysine + [Fe-S] cluster scaffold protein carrying a [4Fe-4S]2+ cluster + 2 S-Adenosyl-L-methionine + 2 Reduced [2Fe-2S] ferredoxin + 8 H+ <=> Enzyme N6-(dihydrolipoyl)lysine + [Fe-S] cluster scaffold protein + 2 Hydrogen sulfide + 4 Fe2+ + 2 L-Methionine + 2 5'-Deoxyadenosine + 2 Oxidized [2Fe-2S] ferredoxin (R12423, EC 2.8.1.8). Catalysed by lipoyl synthase: CFSAN001992_08165.
(3) From the substrate of step 1: Octanoyl-[acp] => [Glycine cleavage system H]-N6-octanoyl-L-lysine. Reaction R12428. No gene is listed for this step.
(4) [Glycine cleavage system H]-N6-octanoyl-L-lysine => Dihydrolipoylprotein. [Glycine cleavage system H]-N6-octanoyl-L-lysine + [Fe-S] cluster scaffold protein carrying a [4Fe-4S]2+ cluster + 2 S-Adenosyl-L-methionine + 2 Reduced [2Fe-2S] ferredoxin + 8 H+ <=> Dihydrolipoylprotein + [Fe-S] cluster scaffold protein + 2 Hydrogen sulfide + 4 Fe2+ + 2 L-Methionine + 2 5'-Deoxyadenosine + 2 Oxidized [2Fe-2S] ferredoxin (R12424, EC 2.8.1.8). Catalysed by lipoyl synthase: CFSAN001992_08165.

Further reactions:
* 2-Oxoglutarate + Thiamin diphosphate => 3-Carboxy-1-hydroxypropyl-ThPP. 2-Oxoglutarate + Thiamin diphosphate <=> 3-Carboxy-1-hydroxypropyl-ThPP + CO2 (R00621, EC 1.2.4.2). Catalysed by 2-oxoglutarate dehydrogenase E1 component: sucA (CFSAN001992_07710).
* 3-Carboxy-1-hydroxypropyl-ThPP + Enzyme N6-(lipoyl)lysine <=> [Dihydrolipoyllysine-residue succinyltransferase] S-succinyldihydrolipoyllysine + Thiamin diphosphate (R03316, EC 1.2.4.2). Catalysed by 2-oxoglutarate dehydrogenase E1 component: sucA.
* [Dihydrolipoyllysine-residue succinyltransferase] S-glutaryldihydrolipoyllysine => Enzyme N6-(dihydrolipoyl)lysine + Glutaryl-CoA. Glutaryl-CoA + Enzyme N6-(dihydrolipoyl)lysine <=> CoA + [Dihydrolipoyllysine-residue succinyltransferase] S-glutaryldihydrolipoyllysine (R02571, EC 2.3.1.61). Catalysed by 2-oxoglutarate dehydrogenase E2 component (dihydrolipoamide succinyltransferase): CFSAN001992_07705.
* [Dihydrolipoyllysine-residue succinyltransferase] S-succinyldihydrolipoyllysine => Succinyl-CoA + Enzyme N6-(dihydrolipoyl)lysine. Succinyl-CoA + Enzyme N6-(dihydrolipoyl)lysine <=> CoA + [Dihydrolipoyllysine-residue succinyltransferase] S-succinyldihydrolipoyllysine (R02570, EC 2.3.1.61). Catalysed by 2-oxoglutarate dehydrogenase E2 component (dihydrolipoamide succinyltransferase): CFSAN001992_07705.
* (R)-Lipoate => Lipoyl-AMP. ATP + (R)-Lipoate <=> Diphosphate + Lipoyl-AMP (R07770, EC 6.3.1.20). Catalysed by lipoate---protein ligase: lplA (CFSAN001992_11155).
* Octanoic acid => [Lipoyl-carrier protein E2]-N6-octanoyl-L-lysine. ATP + Octanoic acid + Lipoyl-carrier protein E2 <=> [Lipoyl-carrier protein E2]-N6-octanoyl-L-lysine + AMP + Diphosphate (R12429, EC 6.3.1.20). Catalysed by lipoate---protein ligase: lplA.
* (R)-Lipoate => Lipoylprotein. ATP + (R)-Lipoate + Glycine cleavage system H <=> Lipoylprotein + AMP + Diphosphate (R12433, EC 6.3.1.20). Catalysed by lipoate---protein ligase: lplA.
* Dihydrolipoate => Dihydrolipoyl-AMP. ATP + Dihydrolipoate <=> Dihydrolipoyl-AMP + Diphosphate (R12434). Catalysed by lipoate---protein ligase: lplA.
* (R)-Lipoate => Enzyme N6-(lipoyl)lysine. ATP + (R)-Lipoate + Lipoyl-carrier protein E2 <=> Enzyme N6-(lipoyl)lysine + AMP + Diphosphate (R12449, EC 6.3.1.20). Catalysed by lipoate---protein ligase: lplA.

Other genes on the map:
* CFSAN001992_08155: lipoate-protein ligase

Modules complete in this genome:
* Glycine cleavage system (M00621)
* Pyruvate oxidation, pyruvate => acetyl-CoA (M00307)
* Lipoic acid biosynthesis, plants and bacteria, octanoyl-ACP => dihydrolipoyl-E2/H (M00881)
